Galactose metabolism in Bacteroides nordii (metagenomic species pangenome msp_0054)
Subsystem of Gut microbiome atlas model msp_0054, a genome-scale metabolic model of Bacteroides nordii (metagenomic species pangenome msp_0054). It holds 21 reactions.
The model file names no subsystems; reactions are grouped by the subsystem or pathway that their identifiers have in BiGG, VMH, KEGG or MetaCyc, so a group may be only a fragment of its pathway.

reaction | equation | compartment | EC | gene rule | PMID
rxn00214: UDPglucose 4-epimerase | UDP-glucose ⇌ UDP-galactose | cytosol | 5.1.3.2 | - | -
rxn00358: UDP-D-galactopyranose furanomutase | UDP-galactose ⇌ UDP-D-galacto-1,4-furanose | cytosol | 5.4.99.9 | - | -
rxn00701: UDPglucose:alpha-D-galactose-1-phosphate uridylyltransferase | UDP-glucose + D-Galactose 1-phosphate ⇌ UDP-galactose + Glucose-1-phosphate | cytosol | 2.7.7.12 | - | -
rxn00819: Galactosylglycerol galactohydrolase | H2O + Galactosylglycerol → Glycerol + Galactose | cytosol | 3.2.1.22 | - | -
rxn00808: ATP:D-galactose 1-phosphotransferase | ATP + Galactose → ADP + D-Galactose 1-phosphate | cytosol | 2.7.1.6 | - | -
rxn00890: 1-alpha-D-Galactosyl-myo-inositol galactohydrolase | H2O + Galactinol → Galactose + L-Inositol | cytosol | 3.2.1.22 | - | -
rxn00977: Epimelibiose galactohydrolase | H2O + Epimelibiose → Galactose + D-Mannose | cytosol | 3.2.1.22 | - | -
rxn02093: Melibiitol galactohydrolase | H2O + Melibiitol → Galactose + Sorbitol | cytosol | 3.2.1.22 | - | -
rxn02314: ATP:D-tagatose-6-phosphate 1-phosphotransferase | ATP + D-Tagatose 6-phosphate → ADP + D-Tagatose 1,6-biphosphate | cytosol | 2.7.1.11, 2.7.1.144, 2.7.1.145, 2.7.1.56 | - | -
rxn02317: ITP:D-Tagatose 6-phosphate 1-phosphotransferase | ITP + D-Tagatose 6-phosphate ⇌ IDP + D-Tagatose 1,6-biphosphate | cytosol | 2.7.1.11 | - | -
rxn02315: CTP:D-Tagatose 6-phosphate 1-phosphotransferase | CTP + D-Tagatose 6-phosphate → CDP + D-Tagatose 1,6-biphosphate | cytosol | 2.7.1.11 | - | -
rxn02316: UTP:D-Tagatose 6-phosphate 1-phosphotransferase | UTP + D-Tagatose 6-phosphate → UDP + D-Tagatose 1,6-biphosphate | cytosol | 2.7.1.11 | - | -
rxn02332: Lactose 6-phosphate 6-phosphogalactohydrolase | H2O + Lactose-6-phosphate → beta-D-Glucose + 6-Phospho-D-galactose | cytosol | 3.2.1.85 | - | -
rxn02596: a-galactosidase (stachyose) | H2O + Stachyose → Galactose + Melitose | cytosol | 3.2.1.22 | - | -
rxn00818: Raffinose galactohydrolase | H2O + Melitose → Sucrose + Galactose | cytosol | 3.2.1.22 | - | -
rxn00575: alpha-D-Glucoside glucohydrolase | H2O + Sucrose → D-Glucose + D-Fructose | cytosol | 3.2.1.20, 3.2.1.26, 3.2.1.48 | - | -
rxn01737: Raffinose fructohydrolase | H2O + Melitose → D-Fructose + Melibiose | cytosol | 3.2.1.26 | - | -
rxn00817: alpha-D-Glucoside glucohydrolase | H2O + Melibiose → D-Glucose + Galactose | cytosol | 3.2.1.20, 3.2.1.22 | - | -
rxn02597: Stachyose fructohydrolase | H2O + Stachyose → D-Fructose + Manninotriose | cytosol | 3.2.1.26 | - | -
rxn03838 | H2O + Manninotriose → Galactose + Melibiose | cytosol | 3.2.1.22 | - | -
rxn11878: Protein-N(pai)-phosphohistidine:N-Acetyl-D-galactosamine | H+ + N-Acetyl-D-chondrosamine + Protein N-pros-phosphohistidine → N-Acetyl-D-galactosamine 6-phosphate + Protein histidine | cytosol | 2.7.1.69 | - | -